AGORA2 Streptococcus agalactiae BSU247: Tryptophan metabolism
Organism: Streptococcus agalactiae BSU247
6 reactions and 6 genes.

1. 5-Hydroxy-L-Tryptophan Decarboxy-Lyase (5HLTDL), EC 4.1.1.28
   5-hydroxy-L-tryptophan + proton => Carbon dioxide + Serotonin  (cytosol)
   Genes: WP_000019278.1 or SAG0099_RS113170

2. 5-Hydroxykynurenamine Decarboxy-Lyase (5HXKYNDCL), EC 4.1.1.28
   5-hydroxykynurenine + proton => 5-Hydroxykynurenamine + Carbon dioxide  (cytosol)
   Genes: SAG0099_RS113170 or WP_000019278.1

3. Acetyl Coenzyme A C-Acetyltransferase (ACACT1r), EC 2.3.1.9
   2 Acetyl-CoA <=> Acetoacetyl-CoA + Coenzyme A  (cytosol)
   Genes: SAG0099_RS114130 or (SAG0099_RS114130 or WP_000796110.1)

4. 5-(2-Formylethyl)-4,6-dihydroxypicolinate: NADP+ Oxidoreductase (FEDHPNTOR)
   5-(beta-Formylethyl)-4,6-dihydroxypicolinate + Water + Nicotinamide adenine dinucleotide phosphate <=> 5-(beta-Carboxyethyl)-4,6-dihydroxypicolinate + 2 proton + Nicotinamide adenine dinucleotide phosphate - reduced  (cytosol)
   Genes: SAG0099_RS111690 or WP_000542442.1

5. 5-(2-Formylethyl)-4,6-dihydroxypicolinate: NAD+ Oxidoreductase (FEDHPOR)
   5-(beta-Formylethyl)-4,6-dihydroxypicolinate + Water + Nicotinamide adenine dinucleotide <=> 5-(beta-Carboxyethyl)-4,6-dihydroxypicolinate + 2 proton + Nicotinamide adenine dinucleotide - reduced  (cytosol)
   Genes: SAG0099_RS111690 or WP_000542442.1

6. L-Tryptophan Decarboxy-Lyase (LTDCL), EC 4.1.1.28
   proton + L-tryptophan => Carbon dioxide + Tryptamine  (cytosol)
   Genes: WP_000019278.1 or SAG0099_RS113170

Genes: WP_000019278.1, SAG0099_RS113170, SAG0099_RS114130, WP_000796110.1, SAG0099_RS111690, WP_000542442.1